# Biosynthesis of secondary metabolites - Stanieria cyanosphaera (part 2 of 3)
KEGG pathway scs01110
Organism: Stanieria cyanosphaera (Prokaryotes > Bacteria > Cyanobacteriota > Stanieria)
Projected from a reference pathway through KEGG orthologs, so not all of it need apply to this organism.

Histidine biosynthesis, PRPP => histidine (module M00026, partly present)
Step 7: 3-(Imidazol-4-yl)-2-oxopropyl phosphate <=> L-Histidinol phosphate. L-Histidinol phosphate + 2-Oxoglutarate <=> 3-(Imidazol-4-yl)-2-oxopropyl phosphate + L-Glutamate (R03243, EC 2.6.1.9). Catalysed by histidinol-phosphate aminotransferase: Sta7437_1693, Sta7437_2127.
Step 8: L-Histidinol phosphate <=> L-Histidinol. Reaction R03013. No gene is listed for this step.
Step 9: L-Histidinol <=> L-Histidinal. L-Histidinol + NAD+ <=> L-Histidinal + NADH + H+ (R03012, EC 1.1.1.23). Catalysed by histidinol dehydrogenase: Sta7437_1468.
Step 10: L-Histidinal <=> L-Histidine. L-Histidinal + H2O + NAD+ <=> L-Histidine + NADH + H+ (R01163, EC 1.1.1.23). Catalysed by histidinol dehydrogenase: Sta7437_1468.

Photorespiration (module M00532, partly present)
Step 1: D-Ribulose 1,5-bisphosphate <=> 2-Phosphoglycolate + 3-Phospho-D-glycerate. D-Ribulose 1,5-bisphosphate + Oxygen <=> 3-Phospho-D-glycerate + 2-Phosphoglycolate (R03140, EC 4.1.1.39). Catalysed by ribulose-bisphosphate carboxylase large chain: Sta7437_0333; ribulose-bisphosphate carboxylase small chain: Sta7437_0331.
Step 2: 2-Phosphoglycolate <=> Glycolate. 2-Phosphoglycolate + H2O <=> Glycolate + Orthophosphate (R01334, EC 3.1.3.18). Catalysed by phosphoglycolate phosphatase: Sta7437_3604, Sta7437_3991.
Step 3: Glycolate + Oxygen <=> Glyoxylate + Hydrogen peroxide (R00475, EC 1.1.3.15). Catalysed by glycolate dehydrogenase FAD-linked subunit: Sta7437_0532; glycolate dehydrogenase FAD-binding subunit: Sta7437_1430; glycolate dehydrogenase iron-sulfur subunit: Sta7437_1431.
Step 4: Hydrogen peroxide <=> Oxygen. Reaction R00009. No gene is listed for this step.
Step 5: From the product of step 3: Glyoxylate + L-Glutamate <=> 2-Oxoglutarate + Glycine. Glycine + 2-Oxoglutarate <=> Glyoxylate + L-Glutamate (R00372, EC 2.6.1.44). Catalysed by alanine-glyoxylate transaminase / serine-glyoxylate transaminase / serine-pyruvate transaminase: Sta7437_3030.
- Alternative to step 5: Glyoxylate => Glycine. L-Alanine + Glyoxylate <=> Pyruvate + Glycine (R00369, EC 2.6.1.44). Catalysed by alanine-glyoxylate transaminase / serine-glyoxylate transaminase / serine-pyruvate transaminase: Sta7437_3030.
Step 6: Glycine <=> L-Serine. 5,10-Methylenetetrahydrofolate + Glycine + H2O <=> Tetrahydrofolate + L-Serine (R00945, EC 2.1.2.1). Catalysed by glycine hydroxymethyltransferase: Sta7437_3597.
Step 7: L-Serine + Glyoxylate <=> Hydroxypyruvate + Glycine (R00588, EC 2.6.1.45). Catalysed by alanine-glyoxylate transaminase / serine-glyoxylate transaminase / serine-pyruvate transaminase: Sta7437_3030.
Step 8: Hydroxypyruvate <=> D-Glycerate. D-Glycerate + NAD+ <=> Hydroxypyruvate + NADH + H+ (R01388, EC 1.1.1.26). Catalysed by glyoxylate reductase: Sta7437_2241.
Step 9: D-Glycerate <=> 3-Phospho-D-glycerate. ATP + D-Glycerate <=> ADP + 3-Phospho-D-glycerate (R01514, EC 2.7.1.31). Catalysed by D-glycerate 3-kinase: Sta7437_1213.
Step 10: From the product of step 7: Glycine <=> Ammonia. Glycine + Tetrahydrofolate + NAD+ <=> 5,10-Methylenetetrahydrofolate + Ammonia + CO2 + NADH + H+ (R01221, EC 1.4.1.27). Catalysed by glycine cleavage system P protein (glycine dehydrogenase): Sta7437_3959; dihydrolipoyl dehydrogenase: Sta7437_3917; glycine cleavage system T protein (aminomethyltransferase): Sta7437_1670; glycine cleavage system H protein: Sta7437_3958.

Riboflavin biosynthesis, plants and bacteria, GTP => riboflavin/FMN/FAD (module M00125, partly present)
Step 1: GTP <=> 2,5-Diamino-6-(5-phospho-D-ribosylamino)pyrimidin-4(3H)-one. GTP + 4 H2O <=> Formate + 2,5-Diamino-6-(5-phospho-D-ribosylamino)pyrimidin-4(3H)-one + 2 Orthophosphate (R00425, EC 3.5.4.25). Catalysed by 3,4-dihydroxy 2-butanone 4-phosphate synthase / GTP cyclohydrolase II: Sta7437_1829.
Step 2: 2,5-Diamino-6-(5-phospho-D-ribosylamino)pyrimidin-4(3H)-one <=> 5-Amino-6-(5'-phosphoribosylamino)uracil. 2,5-Diamino-6-(5-phospho-D-ribosylamino)pyrimidin-4(3H)-one + H2O <=> 5-Amino-6-(5'-phosphoribosylamino)uracil + Ammonia (R03459, EC 3.5.4.26). Catalysed by diaminohydroxyphosphoribosylaminopyrimidine deaminase / 5-amino-6-(5-phosphoribosylamino)uracil reductase: Sta7437_1628.
Step 3: 5-Amino-6-(5'-phosphoribosylamino)uracil <=> 5-Amino-6-(5'-phospho-D-ribitylamino)uracil. 5-Amino-6-(5'-phospho-D-ribitylamino)uracil + NADP+ <=> 5-Amino-6-(5'-phosphoribosylamino)uracil + NADPH + H+ (R03458, EC 1.1.1.193). Catalysed by diaminohydroxyphosphoribosylaminopyrimidine deaminase / 5-amino-6-(5-phosphoribosylamino)uracil reductase: Sta7437_1628.
Step 4: 5-Amino-6-(5'-phospho-D-ribitylamino)uracil <=> 5-Amino-6-(1-D-ribitylamino)uracil. Reaction R07280. No gene is listed for this step.
Step 5: New starting compound: D-Ribulose 5-phosphate <=> L-3,4-Dihydroxybutan-2-one 4-phosphate. D-Ribulose 5-phosphate <=> L-3,4-Dihydroxybutan-2-one 4-phosphate + Formate (R07281, EC 4.1.99.12). Catalysed by 3,4-dihydroxy 2-butanone 4-phosphate synthase / GTP cyclohydrolase II: Sta7437_1829.
Step 6: 5-Amino-6-(1-D-ribitylamino)uracil + L-3,4-Dihydroxybutan-2-one 4-phosphate <=> 6,7-Dimethyl-8-(D-ribityl)lumazine. 5-Amino-6-(1-D-ribitylamino)uracil + L-3,4-Dihydroxybutan-2-one 4-phosphate <=> 6,7-Dimethyl-8-(D-ribityl)lumazine + 2 H2O + Orthophosphate (R04457, EC 2.5.1.78). Catalysed by 6,7-dimethyl-8-ribityllumazine synthase: Sta7437_3396.
Step 7: 6,7-Dimethyl-8-(D-ribityl)lumazine <=> Riboflavin. 2 6,7-Dimethyl-8-(D-ribityl)lumazine <=> Riboflavin + 5-Amino-6-(1-D-ribitylamino)uracil (R00066, EC 2.5.1.9). Catalysed by riboflavin synthase: Sta7437_1911.
Step 8: Riboflavin <=> FMN. ATP + Riboflavin <=> ADP + FMN (R00549, EC 2.7.1.26). Catalysed by riboflavin kinase / FMN adenylyltransferase: Sta7437_2923.
Step 9: FMN <=> FAD. ATP + FMN <=> Diphosphate + FAD (R00161, EC 2.7.7.2). Catalysed by riboflavin kinase / FMN adenylyltransferase: Sta7437_2923.

Shikimate pathway, phosphoenolpyruvate + erythrose-4P => chorismate (module M00022, partly present)
Step 1: Phosphoenolpyruvate + D-Erythrose 4-phosphate <=> 2-Dehydro-3-deoxy-D-arabino-heptonate 7-phosphate. Phosphoenolpyruvate + D-Erythrose 4-phosphate + H2O <=> 2-Dehydro-3-deoxy-D-arabino-heptonate 7-phosphate + Orthophosphate (R01826, EC 2.5.1.54). Catalysed by 3-deoxy-7-phosphoheptulonate synthase: Sta7437_3440; 3-deoxy-7-phosphoheptulonate synthase: Sta7437_0218, Sta7437_4320.
Step 2: 2-Dehydro-3-deoxy-D-arabino-heptonate 7-phosphate <=> 3-Dehydroquinate. 2-Dehydro-3-deoxy-D-arabino-heptonate 7-phosphate <=> 3-Dehydroquinate + Orthophosphate (R03083, EC 4.2.3.4). Catalysed by 3-dehydroquinate synthase: Sta7437_2154.
Step 3: 3-Dehydroquinate <=> 3-Dehydroshikimate. 3-Dehydroquinate <=> 3-Dehydroshikimate + H2O (R03084, EC 4.2.1.10). Catalysed by 3-dehydroquinate dehydratase II: Sta7437_1511.
Step 4: 3-Dehydroshikimate <=> Shikimate. Reaction R02413. No gene is listed for this step.
Step 5: Shikimate <=> Shikimate 3-phosphate. ATP + Shikimate <=> ADP + Shikimate 3-phosphate (R02412, EC 2.7.1.71). Catalysed by shikimate kinase: Sta7437_0346.
Step 6: Shikimate 3-phosphate <=> 5-O-(1-Carboxyvinyl)-3-phosphoshikimate. Phosphoenolpyruvate + Shikimate 3-phosphate <=> Orthophosphate + 5-O-(1-Carboxyvinyl)-3-phosphoshikimate (R03460, EC 2.5.1.19). Catalysed by 3-phosphoshikimate 1-carboxyvinyltransferase: Sta7437_1676, Sta7437_1771.
Step 7: 5-O-(1-Carboxyvinyl)-3-phosphoshikimate <=> Chorismate. 5-O-(1-Carboxyvinyl)-3-phosphoshikimate <=> Chorismate + Orthophosphate (R01714, EC 4.2.3.5). Catalysed by chorismate synthase: Sta7437_1772, Sta7437_2157.

Trehalose biosynthesis, D-glucose-1P => trehalose (module M00565, partly present)
Step 1: D-Glucose 1-phosphate <=> ADP-glucose. ATP + D-Glucose 1-phosphate <=> Diphosphate + ADP-glucose (R00948, EC 2.7.7.27). Catalysed by glucose-1-phosphate adenylyltransferase: Sta7437_4128.
Step 2: ADP-glucose <=> Amylose. ADP-glucose + Amylose <=> ADP + Amylose (R02421, EC 2.4.1.21). Catalysed by starch synthase: Sta7437_1914, Sta7437_3526.
Step 3: Amylose <=> Starch (R02110, EC 2.4.1.18). Catalysed by 1,4-alpha-glucan branching enzyme: Sta7437_0885, Sta7437_1800, Sta7437_1867; 1,4-alpha-glucan branching enzyme: Sta7437_3277.
Step 4: Starch <=> Maltodextrin. Reaction R11261. No gene is listed for this step.
Step 5: Maltodextrin <=> 1-alpha-D-[(1->4)-alpha-D-Glucosyl](n-1)-alpha-D-glucopyranoside (R01824, EC 5.4.99.15). Catalysed by (1->4)-alpha-D-glucan 1-alpha-D-glucosylmutase: Sta7437_1168.
Step 6: 1-alpha-D-[(1->4)-alpha-D-Glucosyl](n-1)-alpha-D-glucopyranoside <=> alpha,alpha-Trehalose. 1-alpha-D-[(1->4)-alpha-D-Glucosyl](n-1)-alpha-D-glucopyranoside + H2O <=> alpha,alpha-Trehalose + Maltodextrin (R11256, EC 3.2.1.141). Catalysed by maltooligosyltrehalose trehalohydrolase: Sta7437_1167.

Pantothenate biosynthesis, valine/L-aspartate => pantothenate (module M00119, partly present)
Step 1: L-Valine <=> 3-Methyl-2-oxobutanoic acid. Reaction R01214 (Sta7437_2359), as in step 5 of module M00019.
Step 2: 3-Methyl-2-oxobutanoic acid <=> 2-Dehydropantoate. 5,10-Methylenetetrahydrofolate + 3-Methyl-2-oxobutanoic acid + H2O <=> Tetrahydrofolate + 2-Dehydropantoate (R01226, EC 2.1.2.11). Catalysed by 3-methyl-2-oxobutanoate hydroxymethyltransferase: Sta7437_3803.
Step 3: 2-Dehydropantoate <=> (R)-Pantoate. Reaction R02472. No gene is listed for this step.
Step 4: New starting compound: L-Aspartate <=> beta-Alanine. L-Aspartate <=> beta-Alanine + CO2 (R00489, EC 4.1.1.11). Catalysed by aspartate 1-decarboxylase: Sta7437_4182.
Step 5: (R)-Pantoate + beta-Alanine <=> Pantothenate. ATP + (R)-Pantoate + beta-Alanine <=> AMP + Diphosphate + Pantothenate (R02473, EC 6.3.2.1). Catalysed by pantoate ligase / CMP/dCMP kinase: Sta7437_3589.

Phenylalanine biosynthesis, chorismate => phenylpyruvate => phenylalanine (module M00024, partly present)
Step 1: Chorismate <=> Prephenate (R01715, EC 5.4.99.5). Catalysed by chorismate mutase: Sta7437_0225, Sta7437_1488; chorismate mutase / prephenate dehydrogenase: Sta7437_0226.
Step 2: Prephenate <=> Phenylpyruvate. Prephenate <=> Phenylpyruvate + H2O + CO2 (R01373, EC 4.2.1.51). Catalysed by prephenate dehydratase: Sta7437_2281.
Step 3: Phenylpyruvate <=> L-Phenylalanine. L-Phenylalanine + 2-Oxoglutarate <=> Phenylpyruvate + L-Glutamate (R00694, EC 2.6.1.1, 2.6.1.9). Catalysed by aspartate aminotransferase: Sta7437_1727; histidinol-phosphate aminotransferase: Sta7437_1693, Sta7437_2127.

Further reactions
- trans,trans-Farnesyl diphosphate <=> Presqualene diphosphate. 2 trans,trans-Farnesyl diphosphate <=> Diphosphate + Presqualene diphosphate (R00702, EC 2.5.1.21). Catalysed by farnesyl-diphosphate farnesyltransferase: Sta7437_1688.
- Presqualene diphosphate <=> Squalene. Presqualene diphosphate + NADPH + H+ <=> Diphosphate + Squalene + NADP+ (R02872, EC 2.5.1.21). Catalysed by farnesyl-diphosphate farnesyltransferase: Sta7437_1688.
- L-Phenylalanine <=> trans-Cinnamate. L-Phenylalanine <=> trans-Cinnamate + Ammonia (R00697, EC 4.3.1.24). Catalysed by phenylalanine ammonia-lyase: Sta7437_0219.
- Acetyl-CoA <=> Acetoacetyl-CoA. 2 Acetyl-CoA <=> CoA + Acetoacetyl-CoA (R00238, EC 2.3.1.9). Catalysed by acetyl-CoA C-acetyltransferase: Sta7437_4259.
- trans-Anhydromevalonate 5-phosphate <=> Isopentenyl phosphate. trans-Anhydromevalonate 5-phosphate <=> Isopentenyl phosphate + CO2 (R12895, EC 4.1.1.126). Catalysed by flavin prenyltransferase: Sta7437_0350.
- Chorismate <=> 4-Hydroxybenzoate. 4-Hydroxybenzoate + Pyruvate <=> Chorismate (R01302, EC 4.1.3.40). Catalysed by chorismate lyase: Sta7437_3842.
- 4-Hydroxybenzoate + all-trans-Polyprenyl diphosphate <=> 4-Hydroxy-3-polyprenylbenzoate. all-trans-Polyprenyl diphosphate + 4-Hydroxybenzoate <=> 4-Hydroxy-3-polyprenylbenzoate + Diphosphate (R05000, EC 2.5.1.39). Catalysed by 4-hydroxybenzoate polyprenyltransferase: Sta7437_1309.
- 4-Hydroxy-3-polyprenylbenzoate <=> 2-Polyprenylphenol. 2-Polyprenylphenol + CO2 <=> 4-Hydroxy-3-polyprenylbenzoate (R04985, EC 4.1.1.98). Catalysed by 4-hydroxy-3-polyprenylbenzoate decarboxylase: Sta7437_3413; flavin prenyltransferase: Sta7437_0350.
- 2-Polyprenyl-6-methoxyphenol <=> 2-Methoxy-6-all-trans-polyprenyl-1,4-benzoquinol. 2-Polyprenyl-6-methoxyphenol + Oxygen <=> 2-Methoxy-6-all-trans-polyprenyl-1,4-benzoquinol + H2O (R12658, EC 1.14.13.-). Catalysed by 2-octaprenyl-6-methoxyphenol hydroxylase: Sta7437_1278.
- D-Fructose 6-phosphate <=> D-Mannose 6-phosphate. D-Mannose 6-phosphate <=> D-Fructose 6-phosphate (R00772, EC 5.3.1.8). Catalysed by mannose-6-phosphate isomerase: Sta7437_0322, Sta7437_2289.
- D-Mannose 6-phosphate <=> D-Mannose 1-phosphate (R01818, EC 5.4.2.8). Catalysed by mannose-1-phosphate guanylyltransferase / phosphomannomutase: Sta7437_3586.
- D-Mannose 1-phosphate <=> GDP-mannose. GTP + D-Mannose 1-phosphate <=> Diphosphate + GDP-mannose (R00885, EC 2.7.7.13). Catalysed by mannose-1-phosphate guanylyltransferase: Sta7437_2404; mannose-1-phosphate guanylyltransferase: Sta7437_3893; mannose-1-phosphate guanylyltransferase / phosphomannomutase: Sta7437_3586.
- Uroporphyrinogen III <=> Precorrin 2. 2 S-Adenosyl-L-methionine + Uroporphyrinogen III <=> 2 S-Adenosyl-L-homocysteine + Precorrin 2 (R03194, EC 2.1.1.107). Catalysed by uroporphyrin-III C-methyltransferase: Sta7437_3538; uroporphyrinogen III methyltransferase / synthase: Sta7437_2471.
- Anthraniloyl-CoA <=> 2-Methylquinolin-4-ol. Anthraniloyl-CoA + 2 Malonyl-CoA <=> 2-Methylquinolin-4-ol + 3 CO2 + 3 CoA (R12049, EC 2.3.1.-). Catalysed by acyl carrier protein: Sta7437_0917.
- Indoleglycerol phosphate <=> Indole. Indoleglycerol phosphate <=> Indole + D-Glyceraldehyde 3-phosphate (R02340, EC 4.2.1.20). Catalysed by tryptophan synthase alpha chain: Sta7437_2033; tryptophan synthase beta chain: Sta7437_2968.
- L-Methionine <=> S-Adenosyl-L-methionine. Orthophosphate + Diphosphate + S-Adenosyl-L-methionine <=> ATP + L-Methionine + H2O (R00177, EC 2.5.1.6). Catalysed by S-adenosylmethionine synthetase: Sta7437_3990.
- Acetyl-CoA + Oxaloacetate <=> Citrate. Citrate + CoA <=> Acetyl-CoA + H2O + Oxaloacetate (R00351, EC 2.3.3.1). Catalysed by citrate synthase: Sta7437_1276.
- Citrate <=> cis-Aconitate. Citrate <=> cis-Aconitate + H2O (R01325, EC 4.2.1.3). Catalysed by aconitate hydratase 2 / 2-methylisocitrate dehydratase: Sta7437_2836.
- cis-Aconitate <=> Isocitrate. Isocitrate <=> cis-Aconitate + H2O (R01900, EC 4.2.1.3). Catalysed by aconitate hydratase 2 / 2-methylisocitrate dehydratase: Sta7437_2836.
- L-Arogenate <=> L-Tyrosine. L-Arogenate + NADP+ <=> L-Tyrosine + CO2 + NADPH + H+ (R00733, EC 1.3.1.78). Catalysed by arogenate dehydrogenase (NADP+): Sta7437_4289.
- L-Arogenate <=> L-Phenylalanine. L-Arogenate <=> L-Phenylalanine + H2O + CO2 (R00691, EC 4.2.1.51). Catalysed by prephenate dehydratase: Sta7437_2281.
- 2-Methyl-6-solanyl-1,4-benzoquinol <=> Plastoquinol-9. S-Adenosyl-L-methionine + 2-Methyl-6-solanyl-1,4-benzoquinol <=> S-Adenosyl-L-homocysteine + Plastoquinol-9 (R10709, EC 2.1.1.295). Catalysed by MPBQ/MSBQ methyltransferase: Sta7437_4216.
- L-Histidine => Hercynine. L-Histidine + 3 S-Adenosyl-L-methionine + H+ <=> Hercynine + 3 S-Adenosyl-L-homocysteine (R01169, EC 2.1.1.44). Catalysed by L-histidine Nalpha-methyltransferase: Sta7437_2419.
- trans,trans-Farnesyl diphosphate <=> di-trans,poly-cis-Undecaprenyl diphosphate. trans,trans-Farnesyl diphosphate + 8 Isopentenyl diphosphate <=> di-trans,poly-cis-Undecaprenyl diphosphate + 8 Diphosphate (R06447, EC 2.5.1.31). Catalysed by undecaprenyl diphosphate synthase: Sta7437_3202.
- Acyl-carrier protein + Malonyl-CoA <=> Malonyl-[acyl-carrier protein]. Malonyl-CoA + Acyl-carrier protein <=> CoA + Malonyl-[acyl-carrier protein] (R01626, EC 2.3.1.39). Catalysed by [acyl-carrier-protein] S-malonyltransferase: Sta7437_1318.
- Acetyl-CoA <=> Malonyl-CoA. ATP + Acetyl-CoA + HCO3- <=> ADP + Orthophosphate + Malonyl-CoA (R00742, EC 6.4.1.2). Catalysed by acetyl-CoA carboxylase, biotin carboxylase subunit: Sta7437_3348; acetyl-CoA carboxylase carboxyl transferase subunit alpha: Sta7437_3745; acetyl-CoA carboxylase carboxyl transferase subunit beta: Sta7437_4328; acetyl-CoA carboxylase biotin carboxyl carrier protein: Sta7437_4150.
- Acetate <=> Acetyl-CoA. ATP + Acetate + CoA <=> AMP + Diphosphate + Acetyl-CoA (R00235, EC 6.2.1.1). Catalysed by acetyl-CoA synthetase: Sta7437_2885, Sta7437_4258.
- cis-beta-D-Glucosyl-2-hydroxycinnamate <=> cis-2-Hydroxycinnamate. cis-beta-D-Glucosyl-2-hydroxycinnamate + H2O <=> cis-2-Hydroxycinnamate + D-Glucose (R04998, EC 3.2.1.21). Catalysed by beta-glucosidase: Sta7437_0920.
- Malonyl-CoA <=> Dodecanoyl-[acyl-carrier protein]. Malonyl-CoA + Acetyl-CoA <=> Dodecanoyl-[acyl-carrier protein] (R11671). Catalysed by 3-oxoacyl-[acyl-carrier protein] reductase: Sta7437_1590, Sta7437_2182; enoyl-[acyl-carrier protein] reductase I: Sta7437_2485; [acyl-carrier-protein] S-malonyltransferase: Sta7437_1318.
- L-Aspartate <=> Oxaloacetate. L-Aspartate + 2-Oxoglutarate <=> Oxaloacetate + L-Glutamate (R00355, EC 2.6.1.1). Catalysed by aspartate aminotransferase: Sta7437_1727.
- Pyruvate <=> Phosphoenolpyruvate. ATP + Pyruvate + H2O <=> AMP + Phosphoenolpyruvate + Orthophosphate (R00199, EC 2.7.9.2). Catalysed by pyruvate, water dikinase: Sta7437_0898, Sta7437_1137, Sta7437_1921, Sta7437_4657.
- Pyruvate <=> Phosphoenolpyruvate. ATP + Pyruvate <=> ADP + Phosphoenolpyruvate (R00200, EC 2.7.1.40). Catalysed by pyruvate kinase: Sta7437_0381, Sta7437_1155.
- Pyruvate <=> Acetyl-CoA. Pyruvate + CoA + NAD+ <=> Acetyl-CoA + CO2 + NADH + H+ (R00209, EC 1.2.1.104). Catalysed by pyruvate dehydrogenase E1 component subunit alpha: Sta7437_4178; pyruvate dehydrogenase E1 component subunit beta: Sta7437_0867; dihydrolipoyl dehydrogenase: Sta7437_3917; pyruvate dehydrogenase E2 component (dihydrolipoyllysine-residue acetyltransferase): Sta7437_1277.
- 4-Coumarate <=> 4-Hydroxystyrene. 4-Coumarate <=> 4-Hydroxystyrene + CO2 (R02952, EC 4.1.1.102). Catalysed by flavin prenyltransferase: Sta7437_0350.
- L-Tyrosine <=> 3-(4-Hydroxyphenyl)pyruvate. L-Tyrosine + 2-Oxoglutarate <=> 3-(4-Hydroxyphenyl)pyruvate + L-Glutamate (R00734, EC 2.6.1.1, 2.6.1.9). Catalysed by aspartate aminotransferase: Sta7437_1727; histidinol-phosphate aminotransferase: Sta7437_1693, Sta7437_2127.
- Geranylgeranyl diphosphate <=> Phytyl diphosphate. Geranylgeranyl diphosphate + 3 H+ + 3 NADPH <=> Phytyl diphosphate + 3 NADP+ (R02063, EC 1.3.1.83). Catalysed by geranylgeranyl diphosphate/geranylgeranyl-bacteriochlorophyllide a reductase: Sta7437_1400.
- Geranylgeranyl diphosphate <=> all-trans-Nonaprenyl diphosphate. Geranylgeranyl diphosphate + 5 Isopentenyl diphosphate <=> all-trans-Nonaprenyl diphosphate + 5 Diphosphate (R09251, EC 2.5.1.85). Catalysed by all-trans-nonaprenyl-diphosphate synthase: Sta7437_0631.
- Dimethylallyl diphosphate <=> tRNA containing 6-isopentenyladenosine. Dimethylallyl diphosphate + tRNA adenine <=> Diphosphate + tRNA containing 6-isopentenyladenosine (R01122, EC 2.5.1.75). Catalysed by tRNA dimethylallyltransferase: Sta7437_2121.
- Dimethylallyl diphosphate <=> 1-Hydroxy-2-methyl-2-butenyl 4-diphosphate. Dimethylallyl diphosphate + 2 Oxidized ferredoxin + H2O <=> 1-Hydroxy-2-methyl-2-butenyl 4-diphosphate + 2 Reduced ferredoxin + 2 H+ (R08210, EC 1.17.7.4). Catalysed by 4-hydroxy-3-methylbut-2-en-1-yl diphosphate reductase: Sta7437_2316.
- Isochorismate <=> Salicylate. Isochorismate <=> Salicylate + Pyruvate (R06602, EC 4.2.99.21). Catalysed by isochorismate pyruvate lyase: Sta7437_4053.
- Diacetyl <=> (S)-Acetoin. Diacetyl + NADH + H+ <=> (S)-Acetoin + NAD+ (R09078, EC 1.1.1.304). Catalysed by meso-butanediol dehydrogenase / (S,S)-butanediol dehydrogenase / diacetyl reductase: Sta7437_4184.
- L-Valine <=> 3-Methyl-2-oxobutanoic acid. L-Valine + Pyruvate <=> 3-Methyl-2-oxobutanoic acid + L-Alanine (R01215, EC 2.6.1.66). Catalysed by valine--pyruvate aminotransferase: Sta7437_1836.
- L-Histidine <=> Histamine. L-Histidine <=> Histamine + CO2 (R01167, EC 4.1.1.22). Catalysed by histidine decarboxylase: Sta7437_1197.
- 2-Oxoglutarate <=> Succinyl-CoA. 2-Oxoglutarate + CoA + NAD+ <=> Succinyl-CoA + CO2 + NADH + H+ (R08549, EC 1.2.1.105). Catalysed by dihydrolipoyl dehydrogenase: Sta7437_3917; 2-oxoglutarate dehydrogenase E2 component (dihydrolipoamide succinyltransferase): Sta7437_0420.
- L-Glutamate <=> 2-Oxoglutarate. 2 L-Glutamate + NADP+ <=> L-Glutamine + 2-Oxoglutarate + NADPH + H+ (R00114, EC 1.4.1.13). Catalysed by glutamate synthase (NADPH) small chain: Sta7437_2251.
- L-Glutamate <=> L-Glutamyl 5-phosphate. ATP + L-Glutamate <=> ADP + L-Glutamyl 5-phosphate (R00239, EC 2.7.2.11). Catalysed by glutamate 5-kinase: Sta7437_3124.
- L-Glutamate <=> N-Acetyl-L-glutamate. Acetyl-CoA + L-Glutamate <=> CoA + N-Acetyl-L-glutamate (R00259, EC 2.3.1.1). Catalysed by glutamate N-acetyltransferase / amino-acid N-acetyltransferase: Sta7437_1109.
- N-Acetyl-L-glutamate <=> N-Acetyl-L-glutamate 5-phosphate. ATP + N-Acetyl-L-glutamate <=> ADP + N-Acetyl-L-glutamate 5-phosphate (R02649, EC 2.7.2.8). Catalysed by acetylglutamate kinase: Sta7437_0345.
- L-Glutamate + L-Aspartate 4-semialdehyde <=> 2-Oxoglutarate + L-2,4-Diaminobutanoate (R06977, EC 2.6.1.76). Catalysed by diaminobutyrate-2-oxoglutarate transaminase: Sta7437_2667.
- Uroporphyrinogen I <=> Coproporphyrinogen I. Uroporphyrinogen I <=> Coproporphyrinogen I + 4 CO2 (R04972, EC 4.1.1.37). Catalysed by uroporphyrinogen decarboxylase: Sta7437_1846.
- Protoporphyrin <=> Magnesium protoporphyrin. ATP + Protoporphyrin + Magnesium cation + H2O <=> ADP + Orthophosphate + Magnesium protoporphyrin + 2 H+ (R03877, EC 6.6.1.1). Catalysed by magnesium chelatase subunit H: Sta7437_3486, Sta7437_4411; magnesium chelatase subunit D: Sta7437_2895; magnesium chelatase subunit I: Sta7437_1209.
- Magnesium protoporphyrin <=> Magnesium protoporphyrin monomethyl ester. S-Adenosyl-L-methionine + Magnesium protoporphyrin <=> S-Adenosyl-L-homocysteine + Magnesium protoporphyrin monomethyl ester (R04237, EC 2.1.1.11). Catalysed by magnesium-protoporphyrin O-methyltransferase: Sta7437_1120.
- Magnesium protoporphyrin monomethyl ester <=> 13(1)-Hydroxy-magnesium-protoporphyrin IX 13-monomethyl ester. Magnesium protoporphyrin monomethyl ester + NADPH + H+ + Oxygen <=> 13(1)-Hydroxy-magnesium-protoporphyrin IX 13-monomethyl ester + NADP+ + H2O (R06265, EC 1.14.13.81). Catalysed by magnesium-protoporphyrin IX monomethyl ester (oxidative) cyclase: Sta7437_4309.
- 13(1)-Hydroxy-magnesium-protoporphyrin IX 13-monomethyl ester <=> 13(1)-Oxo-magnesium-protoporphyrin IX 13-monomethyl ester. 13(1)-Hydroxy-magnesium-protoporphyrin IX 13-monomethyl ester + NADPH + H+ + Oxygen <=> 13(1)-Oxo-magnesium-protoporphyrin IX 13-monomethyl ester + NADP+ + 2 H2O (R06266, EC 1.14.13.81). Catalysed by magnesium-protoporphyrin IX monomethyl ester (oxidative) cyclase: Sta7437_4309.
- 13(1)-Oxo-magnesium-protoporphyrin IX 13-monomethyl ester <=> Divinylprotochlorophyllide. 13(1)-Oxo-magnesium-protoporphyrin IX 13-monomethyl ester + NADPH + H+ + Oxygen <=> Divinylprotochlorophyllide + NADP+ + 2 H2O (R06267, EC 1.14.13.81). Catalysed by magnesium-protoporphyrin IX monomethyl ester (oxidative) cyclase: Sta7437_4309.
- Biliverdin <=> (3Z)-Phycocyanobilin. Biliverdin + 4 Reduced ferredoxin <=> (3Z)-Phycocyanobilin + 4 Oxidized ferredoxin (R05817, EC 1.3.7.5). Catalysed by phycocyanobilin:ferredoxin oxidoreductase: Sta7437_1515, Sta7437_2962.
- Biliverdin <=> 15,16-Dihydrobiliverdin. Biliverdin + Reduced ferredoxin <=> 15,16-Dihydrobiliverdin + Oxidized ferredoxin (R05818, EC 1.3.7.2). Catalysed by 15,16-dihydrobiliverdin:ferredoxin oxidoreductase: Sta7437_0248.
- 15,16-Dihydrobiliverdin <=> (3Z)-Phycoerythrobilin. 15,16-Dihydrobiliverdin + Reduced ferredoxin <=> (3Z)-Phycoerythrobilin + Oxidized ferredoxin (R05819, EC 1.3.7.3). Catalysed by phycoerythrobilin:ferredoxin oxidoreductase: Sta7437_0249.
- Heme <=> Heme O. Heme + H2O + trans,trans-Farnesyl diphosphate <=> Heme O + Diphosphate (R07411, EC 2.5.1.141). Catalysed by heme o synthase: Sta7437_0431.
- Heme O <=> Heme A. Heme O + H2O + 2 Acceptor <=> Heme A + 2 Reduced acceptor (R07412, EC 1.17.99.9). Catalysed by heme a synthase: Sta7437_0430.
- Heme <=> Biliverdin. Heme + 6 Reduced ferredoxin + 3 Oxygen + 6 H+ <=> Biliverdin + Fe2+ + CO + 6 Oxidized ferredoxin + 3 H2O (R11579, EC 1.14.15.20). Catalysed by heme oxygenase (biliverdin-producing, ferredoxin): Sta7437_2534.
- 3-Phospho-D-glycerate <=> 3-Phospho-D-glyceroyl phosphate. ATP + 3-Phospho-D-glycerate <=> ADP + 3-Phospho-D-glyceroyl phosphate (R01512, EC 2.7.2.3). Catalysed by phosphoglycerate kinase: Sta7437_2454.
- 3-Phospho-D-glycerate <=> 3-Phosphonooxypyruvate. 3-Phospho-D-glycerate + NAD+ <=> 3-Phosphonooxypyruvate + NADH + H+ (R01513, EC 1.1.1.95). Catalysed by D-3-phosphoglycerate dehydrogenase / 2-oxoglutarate reductase: Sta7437_3456.
- L-Serine <=> Pyruvate. L-Serine <=> Pyruvate + Ammonia (R00220, EC 4.3.1.19). Catalysed by threonine dehydratase: Sta7437_3390, Sta7437_4256.
- O-Phospho-L-serine <=> 3-Phosphonooxypyruvate. O-Phospho-L-serine + 2-Oxoglutarate <=> 3-Phosphonooxypyruvate + L-Glutamate (R04173, EC 2.6.1.52). Catalysed by phosphoserine aminotransferase: Sta7437_1171.
- L-Homocysteine <=> L-Methionine. 5-Methyltetrahydrofolate + L-Homocysteine <=> Tetrahydrofolate + L-Methionine (R00946, EC 2.1.1.13). Catalysed by 5-methyltetrahydrofolate--homocysteine methyltransferase: Sta7437_4357.
- 2-(2'-Methylthio)ethylmalic acid <=> 3-(2'-Methylthio)ethylmalic acid (R08620, EC 4.2.1.170). Catalysed by 3-isopropylmalate/(R)-2-methylmalate dehydratase large subunit: Sta7437_1964.
- 2-Oxo-5-methylthiopentanoic acid <=> Homomethionine. 2-Oxo-5-methylthiopentanoic acid + L-Amino acid <=> Homomethionine + 2-Oxo acid (R08622, EC 2.6.1.-). Catalysed by branched-chain amino acid aminotransferase: Sta7437_2359.
- 2-Phospho-D-glycerate <=> Phosphoenolpyruvate. 2-Phospho-D-glycerate <=> Phosphoenolpyruvate + H2O (R00658, EC 4.2.1.11). Catalysed by enolase 1/2/3: Sta7437_0625.
- 2-Phospho-D-glycerate <=> 3-Phospho-D-glycerate (R01518, EC 5.4.2.12). Catalysed by 2,3-bisphosphoglycerate-independent phosphoglycerate mutase: Sta7437_2792.
- Ammonia <=> L-Glutamine. L-Glutamine + H2O <=> L-Glutamate + Ammonia (R00256, EC 3.5.1.2, 6.3.5.5). Catalysed by glutaminase: Sta7437_2160; carbamoyl-phosphate synthase large subunit: Sta7437_2258; carbamoyl-phosphate synthase small subunit: Sta7437_0326; phosphoribosylformylglycinamidine synthase subunit PurQ / glutaminase: Sta7437_2082.
- L-Proline <=> (S)-1-Pyrroline-5-carboxylate. L-Proline + NAD+ <=> (S)-1-Pyrroline-5-carboxylate + NADH + H+ (R01248, EC 1.5.1.2). Catalysed by pyrroline-5-carboxylate reductase: Sta7437_1760.
- L-Proline <=> (S)-1-Pyrroline-5-carboxylate. L-Proline + NADP+ <=> (S)-1-Pyrroline-5-carboxylate + NADPH + H+ (R01251, EC 1.5.1.2). Catalysed by pyrroline-5-carboxylate reductase: Sta7437_1760.
